Sterol Biosynthesis in Limosilactobacillus reuteri
Subsystem of Lreu_draft_1 (Lactobacillus_reuteri_MM41A_GEM), a genome-scale metabolic model of Limosilactobacillus reuteri. It holds 3 reactions and 3 genes.
The model file names no subsystems; reactions are grouped by the subsystem or pathway that their identifiers have in BiGG, VMH, KEGG or MetaCyc, so a group may be only a fragment of its pathway.

1. Diphosphomevalonate decarboxylase, EC 4.1.1.33
   R 5 Diphosphomevalonate + ATP → ADP + CO2 + Isopentenyl diphosphate + Phosphate  (cytosol)
   Genes: MBLCLPDI_01001

2. Hydroxymethylglutaryl CoA reductase, EC 1.1.1.34
   Coenzyme A + R Mevalonate + 2 Nicotinamide adenine dinucleotide phosphate ⇌ 2 H+ + Hydroxymethylglutaryl CoA + 2 Nicotinamide adenine dinucleotide phosphate - reduced  (cytosol)
   Genes: MBLCLPDI_00223

3. Mevalonate kinase  atp, EC 2.7.1.36
   ATP + R Mevalonate → R 5 Phosphomevalonate + ADP + H+  (cytosol)
   Genes: MBLCLPDI_01002

Genes: MBLCLPDI_01001, MBLCLPDI_00223, MBLCLPDI_01002